One subsystem of GCF_022693435.1 (pascalaldo/bigg_models_data), a genome-scale metabolic model of an organism or community that the file does not name: 10 reactions and 13 genes.
The model file names no subsystems; reactions are grouped by the subsystem or pathway that their identifiers have in BiGG, VMH, KEGG or MetaCyc, so a group may be only a fragment of its pathway.

1. Phosphoribosylpyrophosphate synthetase, EC 2.7.6.1
   ATP + Alpha-D-Ribose 5-phosphate <-> AMP + H+ + 5-Phospho-alpha-D-ribose 1-diphosphate  (cytosol)
   Genes: CLOINNGCF_022693435_11030

2. ATP phosphoribosyltransferase, EC 2.4.2.17
   ATP + 5-Phospho-alpha-D-ribose 1-diphosphate -> Diphosphate + 1-(5-Phosphoribosyl)-ATP  (cytosol)
   Genes: CLOINNGCF_022693435_21335

3. Phosphoribosyl-ATP pyrophosphatase, EC 3.6.1.31
   H2O + 1-(5-Phosphoribosyl)-ATP -> H+ + Diphosphate + 1-(5-Phosphoribosyl)-AMP  (cytosol)
   Genes: CLOINNGCF_022693435_21375

4. Phosphoribosyl-AMP cyclohydrolase, EC 3.5.4.19
   H2O + 1-(5-Phosphoribosyl)-AMP -> 1-(5-Phosphoribosyl)-5-[(5-phosphoribosylamino)methylideneamino]imidazole-4-carboxamide  (cytosol)
   Genes: CLOINNGCF_022693435_21370 or CLOINNGCF_022693435_21375

5. 1-(5-phosphoribosyl)-5-[(5-phosphoribosylamino)methylideneamino)imidazole-4-carboxamide isomerase, EC 5.3.1.16
   1-(5-Phosphoribosyl)-5-[(5-phosphoribosylamino)methylideneamino]imidazole-4-carboxamide <-> 5-[(5-phospho-1-deoxyribulos-1-ylamino)methylideneamino]-1-(5-phosphoribosyl)imidazole-4-carboxamide  (cytosol)
   Genes: CLOINNGCF_022693435_21360

6. Imidazole-glycerol-3-phosphate synthase, EC 2.4.2.-, 4.1.3.-
   L-Glutamine + 5-[(5-phospho-1-deoxyribulos-1-ylamino)methylideneamino]-1-(5-phosphoribosyl)imidazole-4-carboxamide -> 5-Amino-1-(5-Phospho-D-ribosyl)imidazole-4-carboxamide + D-erythro-1-(Imidazol-4-yl)glycerol 3-phosphate + L-Glutamate + H+  (cytosol)
   Genes: CLOINNGCF_022693435_21365 or (CLOINNGCF_022693435_21355 and CLOINNGCF_022693435_21365)

7. Imidazoleglycerol-phosphate dehydratase, EC 4.2.1.19
   D-erythro-1-(Imidazol-4-yl)glycerol 3-phosphate -> H2O + 3-(Imidazol-4-yl)-2-oxopropyl phosphate  (cytosol)
   Genes: CLOINNGCF_022693435_21350

8. Histidinol-phosphate transaminase, EC 2.6.1.9
   L-Glutamate + 3-(Imidazol-4-yl)-2-oxopropyl phosphate -> 2-Oxoglutarate + L-Histidinol phosphate  (cytosol)
   Genes: CLOINNGCF_022693435_21345

9. Histidinol-phosphatase, EC 3.1.3.15
   H2O + L-Histidinol phosphate -> L-Histidinol + Phosphate  (cytosol)
   Genes: CLOINNGCF_022693435_08180 or CLOINNGCF_022693435_10045 or CLOINNGCF_022693435_15040 or CLOINNGCF_022693435_21350

10. Histidinol dehydrogenase, EC 1.1.1.23
   H2O + L-Histidinol + 2 NAD+ -> 3 H+ + L-Histidine + 2 NADH  (cytosol)
   Genes: CLOINNGCF_022693435_21340

Genes: CLOINNGCF_022693435_21335, CLOINNGCF_022693435_21340, CLOINNGCF_022693435_08180, CLOINNGCF_022693435_10045, CLOINNGCF_022693435_15040, CLOINNGCF_022693435_21350, CLOINNGCF_022693435_21345, CLOINNGCF_022693435_21365, CLOINNGCF_022693435_21355, CLOINNGCF_022693435_21370, CLOINNGCF_022693435_21375, CLOINNGCF_022693435_21360, CLOINNGCF_022693435_11030

Subsystem: Histidine metabolism